One subsystem of Path2Models BMID000000142281, a genome-scale metabolic model of Burkholderia cepacia GG4: 46 reactions and 41 genes.
The model assigns no subsystems; reactions are grouped by the KEGG pathway of their KEGG reaction, so a group may be only a fragment of its pathway. Arrows are two-way because the pipeline did not curate directions.

1. Bilirubin:oxygen oxidoreductase, EC 1.3.3.5
   2 H2O + 2 biliverdin(2-) <-> dioxygen + 2 bilirubin(2-)  (intracellular)
   Genes: GEM_0909

2. Coproporphyrinogen:oxygen oxidoreductase(decarboxylating), EC 1.3.3.3
   2 H(+) + dioxygen + coproporphyrinogen III(4-) <-> 2 CO(2) + 2 H2O + protoporphyrinogen(2-)  (intracellular)
   Genes: GEM_1114 or GEM_2532 or GEM_2610

3. coproporphyrinogen-III:S-adenosyl-L-methionine oxidoreductase(decarboxylating), EC 1.3.99.22
   2 CO(2) + 2 5'-deoxyadenosine + protoporphyrinogen(2-) + 2 L-methionine zwitterion <-> 2 S-adenosyl-L-methionine + coproporphyrinogen III(4-)  (intracellular)
   Genes: GEM_2532 or GEM_2610 or GEM_1114

4. S-adenosyl-L-methionine:uroporphyrin-III C-methyltransferase, EC 2.1.1.107
   H(+) + 2 S-adenosyl-L-homocysteine + dihydrosirohydrochlorin <-> 2 S-adenosyl-L-methionine + uroporphyrinogen III(8-)  (intracellular)
   Genes: GEM_0958 or GEM_1007 or GEM_1760 or GEM_3950

5. S-adenosyl-L-methionine:cobalt-factor-II C20-methyltransferase, EC 2.1.1.151
   H(+) + S-adenosyl-L-homocysteine + cobalt-factor III <-> S-adenosyl-L-methionine + cobalt-sirohydrochlorin  (intracellular)
   Genes: GEM_1744

6. R05809, EC 2.1.1.131
   S-adenosyl-L-homocysteine + cobalt-precorrin 4 <-> S-adenosyl-L-methionine + cobalt-precorrin 3  (intracellular)
   Genes: GEM_1745

7. cobalt-precorrin-4 methyltransferase, EC 2.1.1.133
   H(+) + S-adenosyl-L-homocysteine + cobalt-precorrin 5 <-> S-adenosyl-L-methionine + cobalt-precorrin 4  (intracellular)
   Genes: GEM_1738

8. S-adenosyl-L-methionine:precorrin-4 C20-methyltransferase, EC 2.1.1.130
   H(+) + precorrin-3A(7-) + S-adenosyl-L-homocysteine <-> S-adenosyl-L-methionine + dihydrosirohydrochlorin  (intracellular)
   Genes: GEM_1744

9. S-adenosyl-L-methionine:precorrin-3B C17-methyltransferase, EC 2.1.1.131
   2 H(+) + precorrin-4(8-) + S-adenosyl-L-homocysteine <-> precorrin-3B(7-) + S-adenosyl-L-methionine  (intracellular)
   Genes: GEM_1745

10. S-adenosyl-L-methionine:precorrin-4 C11 methyltransferase, EC 2.1.1.133
   H(+) + precorrin-5(8-) + S-adenosyl-L-homocysteine <-> precorrin-4(8-) + S-adenosyl-L-methionine  (intracellular)
   Genes: GEM_1738

11. S-Adenosyl-L-methionine:1-precorrin-6Y C5,15-methyltransferase (C-12-decarboxylating), EC 2.1.1.132
   2 H(+) + CO(2) + precorrin-8X(7-) + 2 S-adenosyl-L-homocysteine <-> 2 S-adenosyl-L-methionine + precorrin-6B  (intracellular)
   Genes: GEM_1741

12. S-adenosyl-L-methionine:cobalt-precorrin-5B (C1)-methyltransferase, EC 2.1.1.195
   2 H(+) + S-adenosyl-L-homocysteine + cobalt-precorrin-6A <-> S-adenosyl-L-methionine + Cobalt-precorrin 5B  (intracellular)
   Genes: GEM_1740

13. cobalt-precorrin 5A acylhydrolase, EC 3.7.1.12
   H(+) + acetaldehyde + Cobalt-precorrin 5B <-> 2 H(+) + H2O + cobalt-precorrin 5  (intracellular)
   Genes: GEM_1745 or GEM_1761

14. precorrin-6Y:NADP+ oxidoreductase, EC 1.3.1.54
   H(+) + H(+) + precorrin-6A + NADPH <-> NADP(+) + precorrin-6B  (intracellular)
   Genes: GEM_1739

15. L-glutamate-semialdehyde: NADP+ oxidoreductase(L-glutamyl-tRNA(Glu)-forming), EC 1.2.1.70
   H(+) + NADPH + L-glutamyl-tRNA(Glu) <-> (S)-4-amino-5-oxopentanoic acid zwitterion + NADP(+) + tRNA(Glu)  (intracellular)
   Genes: GEM_3014

16. (S)-4-Amino-5-oxopentanoate 4,5-aminomutase, EC 5.4.3.8
   5-aminolevulinate <-> (S)-4-amino-5-oxopentanoic acid zwitterion  (intracellular)
   Genes: GEM_2569 or GEM_5635

17. R05812, EC 1.3.1.54
   H(+) + cobalt-precorrin-6A + NADPH <-> NADP(+) + cobalt-dihydro-precorrin 6  (intracellular)
   Genes: GEM_1739

18. L-glutamate:tRNA(Glu) ligase (AMP-forming), EC 6.1.1.17, 6.1.1.24
   ATP + L-glutamate + tRNA(Glu) <-> diphosphate(3-) + AMP + L-glutamyl-tRNA(Glu)  (intracellular)
   Genes: GEM_1378

19. protoheme IX farnesyltransferase, EC 2.5.1.-
   H2O + heme b + Farnesyl diphosphate <-> diphosphate(3-) + ferroheme o  (intracellular)
   Genes: GEM_0602

20. R07412
   ferroheme o <-> heme a  (intracellular)
   Genes: GEM_0601

21. R05222, EC 2.7.7.62
   H(+) + GTP + adenosylcobinamide phosphate(1-) <-> diphosphate(3-) + adenosylcobinamide-GDP  (intracellular)
   Genes: GEM_0982

22. R05223, EC 2.7.8.26
   H(+) + GMP(3-) + adenosylcobalamin <-> adenosylcobinamide-GDP + alpha-ribazole  (intracellular)
   Genes: GEM_0977

23. R04594, EC 3.1.3.73
   alpha-ribazole + phosphate <-> alpha-ribazole 5'-phosphate(2-) + H2O  (intracellular)
   Genes: GEM_0978

24. Nicotinate-nucleotide:dimethylbenzimidazole phospho-D-ribosyltransferase, EC 2.4.2.21
   H(+) + alpha-ribazole 5'-phosphate(2-) + nicotinate <-> 5,6-dimethylbenzimidazole + nicotinate beta-D-ribonucleotide  (intracellular)
   Genes: GEM_0976

25. precorrin-3A,NADH:oxygen oxidoreductase (20-hydroxylating), EC 1.14.13.83
   H(+) + NADH(2-) + precorrin-3A(7-) + dioxygen <-> precorrin-3B(7-) + H2O + NAD(+)  (intracellular)
   Genes: GEM_1742

26. sirohydrochlorin cobalt-lyase, EC 4.99.1.3
   H(+) + cobalt-sirohydrochlorin <-> Co(2+) + sirohydrochlorin  (intracellular)
   Genes: GEM_0959

27. hydrogenobyrinic-acid-a,c-diamide:cobalt cobalt-ligase (ADP-forming), EC 6.6.1.2
   H2O + ATP + Co(2+) + hydrogenobyrinate a,c-diamide <-> 3 H(+) + ADP + phosphate + cob(II)yrinic acid a,c diamide(4-)  (intracellular)
   Genes: GEM_1757

28. cobyrinate:L-glutamine amido-ligase (ADP-forming), EC 6.3.5.11
   2 H(+) + 2 ADP + 2 L-glutamate + 2 phosphate + cob(II)yrinic acid a,c diamide(4-) <-> cob(II)yrinate(6-) + 2 H2O + 2 ATP + 2 L-glutamine zwitterion  (intracellular)
   Genes: GEM_1763

29. R05814, EC 5.4.1.2
   cob(II)yrinate(6-) <-> cobalt-precorrin-8X  (intracellular)
   Genes: GEM_1743

30. R05224, EC 6.3.5.9
   2 H2O + 2 ATP + 2 L-glutamine zwitterion + hydrogenobyrinate <-> 2 H(+) + 2 ADP + 2 L-glutamate + 2 phosphate + hydrogenobyrinate a,c-diamide  (intracellular)
   Genes: GEM_1763

31. R05225, EC 6.3.5.10
   4 H(+) + 4 ADP + adenosylcobyrate + 4 L-glutamate + 4 phosphate <-> adenosylcob(III)yrinate a,c-diamide + 4 H2O + 4 ATP + 4 L-glutamine zwitterion  (intracellular)
   Genes: GEM_0983

32. ATP:cob(I)yrinic acid-a,c-diamide Cobeta-adenosyltransferase, EC 2.5.1.17
   H(+) + ATP + Cob(I)yrinate a,c diamide <-> adenosylcob(III)yrinate a,c-diamide + triphosphate(4-)  (intracellular)
   Genes: GEM_1762 or GEM_2790

33. ATP:cobinamide Cobeta-adenosyltransferase, EC 2.5.1.17
   H(+) + cob(I)inamide + ATP <-> triphosphate(4-) + adenosylcobinamide  (intracellular)
   Genes: GEM_1762 or GEM_2790

34. R05221, EC 2.7.1.156
   H(+) + ADP + adenosylcobinamide phosphate(1-) <-> ATP + adenosylcobinamide  (intracellular)
   Genes: GEM_0982

35. R06558, EC 2.7.1.156
   H(+) + GTP + adenosylcobinamide <-> H(+) + GDP(2-) + adenosylcobinamide phosphate(1-)  (intracellular)
   Genes: GEM_0982

36. adenosylcobyric acid:(R)-1-aminopropan-2-yl phosphate ligase, EC 6.3.1.10
   H(+) + ADP + adenosylcobinamide phosphate(1-) + phosphate <-> (R)-1-ammoniopropan-2-yl phosphate(1-) + ATP + adenosylcobyrate  (intracellular)
   Genes: GEM_0980 or GEM_0981 or GEM_2446

37. adenosylcobyric acid:(R)-1-aminopropan-2-ol ligase (ADP-forming), EC 6.3.1.10
   H(+) + adenosylcobinamide + ADP + phosphate <-> (2R)-2-hydroxypropylammonium + ATP + adenosylcobyrate  (intracellular)
   Genes: GEM_0980 or GEM_0981 or GEM_2446

38. adenosylcobinamide amidohydrolase, EC 3.5.1.90
   H2O + adenosylcobinamide <-> (2R)-2-hydroxypropylammonium + adenosylcobyrate  (intracellular)
   Genes: GEM_0980 or GEM_0981 or GEM_2446

39. Uroporphyrinogen-III carboxy-lyase, EC 4.1.1.37
   4 H(+) + uroporphyrinogen III(8-) <-> 4 CO(2) + coproporphyrinogen III(4-)  (intracellular)
   Genes: GEM_0106

40. Uroporphyrinogen I carboxy-lyase, EC 4.1.1.37
   4 H(+) + uroporphyrinogen I <-> 4 CO(2) + coproporphyrinogen I  (intracellular)
   Genes: GEM_0106

41. Hydroxymethylbilane hydro-lyase(cyclizing), EC 4.2.1.75
   H2O + uroporphyrinogen III(8-) <-> preuroporphyrinogen(8-)  (intracellular)
   Genes: GEM_1007

42. porphobilinogen:(4-[2-carboxyethyl]-3-[carboxymethyl]pyrrol-2-yl)methyltransferase (hydrolysing), EC 2.5.1.61, 4.2.1.24, 4.3.1.8
   H2O + 4 porphobilinogen(1-) <-> 4 NH4(+) + preuroporphyrinogen(8-)  (intracellular)
   Genes: GEM_1006

43. protoheme ferro-lyase (protoporphyrin-forming), EC 4.99.1.1
   2 H(+) + heme b <-> Fe(2+) + Protoporphyrin  (intracellular)
   Genes: GEM_2778

44. Magnesium-protoporphyrin IX chelatase, EC 6.6.1.1
   H2O + ATP + Mg(2+) + Protoporphyrin <-> 3 H(+) + ADP + phosphate + Mg-protoporphyrin  (intracellular)
   Genes: GEM_1756

45. 5-aminolevulinate hydro-lyase (adding 5-aminolevulinate and cyclizing; porphobilinogen-forming), EC 4.2.1.24
   H(+) + 2 H2O + porphobilinogen(1-) <-> 2 5-aminolevulinate  (intracellular)
   Genes: GEM_3143

46. Precorrin 8X 11,12-methylmutase, EC 5.4.1.2
   H(+) + precorrin-8X(7-) <-> hydrogenobyrinate  (intracellular)
   Genes: GEM_1743

Subsystem: Porphyrin and chlorophyll metabolism